Glycerophospholipid metabolism in Enterococcus faecium UAA1484
Subsystem of AGORA2 Enterococcus faecium UAA1484, a genome-scale metabolic model of Enterococcus faecium UAA1484, version 2.01. It holds 112 reactions and 21 genes.

- 14-methyl-hexa-decanoyl-ACP + CoA <=> acyl carrier protein + fa12coa,Anteiso-C17:0 CoA Anteisoheptadecanoyl-CoA in the cytosol. 14-methyl-hexa-decanoyl-ACP[acyl-carrier-protein] transferase (EC 2.3.1.180), encoded by UA7_RS03520 or UA7_RS01570.
- 2-methylbutanoyl-CoA(4-) + acyl carrier protein <=> 2-methylbutanoyl-ACP,2-methylbutyryl-ACP + CoA in the cytosol. 2-methylbutanoyl-CoA[acyl-carrier-protein] transferase (EC 2.3.1.180), encoded by UA7_RS01570 or UA7_RS03520.
- 12-methyl-tetra-decanoyl-ACP + CoA <=> acyl carrier protein + fa4coa,Anteiso-C15:0 CoA Anteisopentadecanoyl-CoA in the cytosol. 12-methyl-tetra-decanoyl-ACP[acyl-carrier-protein] transferase (EC 2.3.1.180), encoded by UA7_RS01570 or UA7_RS03520.
- acyl carrier protein + isobutyryl-CoA(4-) <=> 2-methylpropionyl-ACP,isobutyryl-ACP + CoA in the cytosol. 2-methylpropionyl-CoA[acyl-carrier-protein] transferase (EC 2.3.1.180), encoded by UA7_RS03520 or UA7_RS01570.
- 14-methyl-pentadecanoyl-ACP + CoA <=> acyl carrier protein + fa6coa,Iso-C16:0 CoA Isohexadecanoyl-CoA in the cytosol. 14-methyl-pentadecanoyl-ACP[acyl-carrier-protein] transferase (EC 2.3.1.180), encoded by UA7_RS01570 or UA7_RS03520.
- 15-methyl-hexa-decanoyl-ACP + CoA <=> acyl carrier protein + fa11coa, Iso-C17:0 CoA Isoheptadecanoyl-CoA in the cytosol. 15-methyl-hexa-decanoyl-ACP[acyl-carrier-protein] transferase (EC 2.3.1.180), encoded by UA7_RS03520 or UA7_RS01570.
- 13-methyl-tetra-decanoyl-ACP + CoA <=> acyl carrier protein + fa3coa,Iso-C15:0 CoA Isopentadecanoyl-CoA in the cytosol. 13-methyl-tetra-decanoyl-ACP[acyl-carrier-protein] transferase (EC 2.3.1.180), encoded by UA7_RS01570 or UA7_RS03520.
- 12-methyl-tridecanoyl-ACP + CoA <=> acyl carrier protein + fa1coa,Iso-C14:0 CoA Isotetradecanoyl-CoA in the cytosol. 12-methyl-tridecanoyl-ACP[acyl-carrier-protein] transferase (EC 2.3.1.180), encoded by UA7_RS03520 or UA7_RS01570.
- acyl carrier protein + Isovaleryl-CoA <=> 3-methylbutanoyl-ACP,isovaleryl-ACP + CoA in the cytosol. 3-methylbutanoyl-CoA[acyl-carrier-protein] transferase (EC 2.3.1.180), encoded by UA7_RS01570 or UA7_RS03520.
- CoA + Palmitoyl-ACP (n-C16:0ACP) <=> acyl carrier protein + Palmitoyl-CoA (n-C16:0CoA) in the cytosol. hexadecanoyl-ACP[acyl-carrier-protein] transferase (EC 2.3.1.180), encoded by UA7_RS03520 or UA7_RS01570.
- CoA + Octadecanoyl-ACP (n-C18:0ACP) <=> acyl carrier protein + Stearoyl-CoA (n-C18:0CoA) in the cytosol. stearyl-ACP[acyl-carrier-protein] transferase (EC 2.3.1.180), encoded by UA7_RS03520 or UA7_RS01570.
- CoA + Myristoyl-ACP (n-C14:0ACP) <=> acyl carrier protein + Tetradecanoyl-CoA (n-C14:0CoA) in the cytosol. tetradecanoyl-ACP[acyl-carrier-protein] transferase (EC 2.3.1.180), encoded by UA7_RS01570 or UA7_RS03520.
- 1-tetradecanoyl-sn-glycerol 3-phosphate + Tetradecanoyl-CoA (n-C14:0CoA) => CoA + 1,2-ditetradecanoyl-sn-glycerol 3-phosphate in the cytosol. myristoyl-1-acylglycerol-3-phosphate O-acyltransferase (EC 2.3.1.51), encoded by UA7_RS12090.
- CTP + H+ + 1,2-ditetradecanoyl-sn-glycerol 3-phosphate => CDP-1,2-ditetradecanoylglycerol + Diphosphate in the cytosol. CDP-diacylglycerol synthetase (n-C14:0) (EC 2.7.7.41), encoded by UA7_RS08330.
- CDP-1,2-ditetradecanoylglycerol + Glycerol 3-phosphate => CMP + H+ + Phosphatidylglycerophosphate (ditetradecanoyl, n-C14:0) in the cytosol. Phosphatidylglycerol synthase (n-C14:0) (EC 2.7.8.5), encoded by UA7_RS01755 or UA7_RS03085.
- 1-octadecanoyl-sn-glycerol 3-phosphate + Stearoyl-CoA (n-C18:0CoA) => CoA + 1,2-dioctadecanoyl-sn-glycerol 3-phosphate in the cytosol. stearoyl-1-acylglycerol-3-phosphate O-acyltransferase (EC 2.3.1.51), encoded by UA7_RS12090.
- CTP + H+ + 1,2-dioctadecanoyl-sn-glycerol 3-phosphate => CDP-1,2-dioctadecanoylglycerol + Diphosphate in the cytosol. CDP-diacylglycerol synthetase (n-C18:0) (EC 2.7.7.41), encoded by UA7_RS08330.
- CDP-1,2-dioctadecanoylglycerol + Glycerol 3-phosphate => CMP + H+ + Phosphatidylglycerophosphate (dioctadecanoyl, n-C18:0) in the cytosol. Phosphatidylglycerol synthase (n-C18:0) (EC 2.7.8.5), encoded by UA7_RS01755 or UA7_RS03085.
- H2O + Phosphatidylglycerophosphate (dioctadecanoyl, n-C18:0) => Phosphatidylglycerol (dioctadecanoyl, n-C18:0) + phosphate in the cytosol. phosphatidylglycerol phosphate phosphatase (n-C18:0) (EC 3.1.3.27), no gene assigned.
- 2 Phosphatidylglycerol (dioctadecanoyl, n-C18:0) <=> cardiolipin (tetraoctadecanoyl, n-C18:0) + Glycerol in the cytosol. stearoyl-cardiolipin synthase (EC 2.7.8.-), encoded by UA7_RS05410 or UA7_RS09775.
- 2 Phosphatidylglycerol (ditetradecanoyl, n-C14:0) <=> cardiolipin (tetratetradecanoyl, n-C14:0) + Glycerol in the cytosol. myristoyl-cardiolipin synthase (EC 2.7.8.-), encoded by UA7_RS09775 or UA7_RS05410.
- 2 Phosphatidylglycerol (dihexadecanoyl, n-C16:0) <=> cardiolipin (tetrahexadecanoyl, n-C16:0) + Glycerol in the cytosol. palmitoyl-cardiolipin synthase (EC 2.7.8.-), encoded by UA7_RS09775 or UA7_RS05410.
- 2 Phosphatidylglycerol (12-methyl-tetradecanoyl, anteiso-C15) <=> cardiolipin (12-methyl-tetradecanoyl, anteiso-C15) + Glycerol in the cytosol. anteisopentadecanoyl-cardiolipin synthase (EC 2.7.8.-), encoded by UA7_RS09775 or UA7_RS05410.
- 2 Phosphatidylglycerol (14-methyl-hexadecanoyl, anteiso-C17) <=> cardiolipin (14-methyl-hexadecanoyl, anteiso-C17) + Glycerol in the cytosol. anteisoheptadecanoyl-cardiolipin synthase (EC 2.7.8.-), encoded by UA7_RS05410 or UA7_RS09775.
- 2 Phosphatidylglycerol (12-methyltridecanoyl, iso-C14) <=> cardiolipin (12-methyl-tridecanoyl, iso-C14) + Glycerol in the cytosol. isotetradecanoyl-cardiolipin synthase (EC 2.7.8.-), encoded by UA7_RS09775 or UA7_RS05410.
- 2 Phosphatidylglycerol (13-methyltetradecanoyl, iso-C15) <=> cardiolipin (13-methyl-tetradecanoyl, iso-C15) + Glycerol in the cytosol. isopentadecanoyl-cardiolipin synthase (EC 2.7.8.-), encoded by UA7_RS09775 or UA7_RS05410.
- 2 Phosphatidylglycerol (14-methylpentadecanoyl, iso-C16) <=> cardiolipin (14-methyl-pentadecanoyl, iso-C16) + Glycerol in the cytosol. isohexadecanoyl-cardiolipin synthase (EC 2.7.8.-), encoded by UA7_RS05410 or UA7_RS09775.
- 2 Phosphatidylglycerol (15-methyl-hexadecanoyl, iso-C17) <=> cardiolipin (15-methyl-hexadecanoyl, iso-C17) + Glycerol in the cytosol. isoheptadecanoyl-cardiolipin synthase (EC 2.7.8.-), encoded by UA7_RS05410 or UA7_RS09775.
- Glycerol + NAD+ => glycerone + H+ + NADH in the cytosol. Glycerol dehydrogenase (EC 1.1.1.6), encoded by UA7_RS07530 or UA7_RS11340 or UA7_RS07525.
- ATP + Glycerol => ADP + Glycerol 3-phosphate + H+ in the cytosol. Glycerol Kinase (EC 2.7.1.30), encoded by UA7_RS01735.
- Dodecanoyl-ACP (n-C12:0ACP) + Glycerol 3-phosphate => 1-acyl-sn-glycerol 3-phosphate(2-) + acyl carrier protein in the cytosol. glycerol-3-phosphate acyltransferase (C12:0) (EC 2.3.1.15), encoded by UA7_RS00550 and UA7_RS05760.
- 1-acyl-sn-glycerol 3-phosphate(2-) + Dodecanoyl-ACP (n-C12:0ACP) => acyl carrier protein + 1,2-didodecanoyl-sn-glycerol 3-phosphate in the cytosol. 1-tetradecanoyl-sn-glycerol 3-phosphate O-acyltransferase (n-C12:0) (EC 2.3.1.51), encoded by UA7_RS12090.
- CTP + H+ + 1,2-didodecanoyl-sn-glycerol 3-phosphate => CDP-1,2-didodecanoylglycerol + Diphosphate in the cytosol. CDP-diacylglycerol synthetase (n-C12:0) (EC 2.7.7.41), encoded by UA7_RS08330.
- CDP-1,2-didodecanoylglycerol + Glycerol 3-phosphate => CMP + H+ + Phosphatidylglycerophosphate (didodecanoyl, n-C12:0) in the cytosol. Phosphatidylglycerol synthase (n-C12:0) (EC 2.7.8.5), encoded by UA7_RS03085 or UA7_RS01755.
- Glycerol 3-phosphate + Myristoyl-ACP (n-C14:0ACP) => 1-tetradecanoyl-sn-glycerol 3-phosphate + acyl carrier protein in the cytosol. glycerol-3-phosphate acyltransferase (C14:0) (EC 2.3.1.15), encoded by UA7_RS05760 and UA7_RS00550.
- 1-tetradecanoyl-sn-glycerol 3-phosphate + Myristoyl-ACP (n-C14:0ACP) => acyl carrier protein + 1,2-ditetradecanoyl-sn-glycerol 3-phosphate in the cytosol. 1-tetradecanoyl-sn-glycerol 3-phosphate O-acyltransferase (n-C14:0) (EC 2.3.1.51), encoded by UA7_RS12090.
- Glycerol 3-phosphate + cis-tetradec-7-enoyl-[acyl-carrier protein] (n-C14:1) => 1-tetradec-7-enoyl-sn-glycerol 3-phosphate + acyl carrier protein in the cytosol. glycerol-3-phosphate acyltransferase (C14:1) (EC 2.3.1.15), encoded by UA7_RS05760 and UA7_RS00550.
- 1-tetradec-7-enoyl-sn-glycerol 3-phosphate + cis-tetradec-7-enoyl-[acyl-carrier protein] (n-C14:1) => acyl carrier protein + 1,2-ditetradec-7-enoyl-sn-glycerol 3-phosphate in the cytosol. 1-tetradec-7-enoyl-sn-glycerol 3-phosphate O-acyltransferase (n-C14:1) (EC 2.3.1.51), encoded by UA7_RS12090.
- CTP + H+ + 1,2-ditetradec-7-enoyl-sn-glycerol 3-phosphate => CDP-1,2-ditetradec-7-enoylglycerol + Diphosphate in the cytosol. CDP-diacylglycerol synthetase (n-C14:1) (EC 2.7.7.41), encoded by UA7_RS08330.
- CDP-1,2-ditetradec-7-enoylglycerol + Glycerol 3-phosphate => CMP + H+ + Phosphatidylglycerophosphate (ditetradec-7-enoyl, n-C14:1) in the cytosol. Phosphatidylglycerol synthase (n-C14:1) (EC 2.7.8.5), encoded by UA7_RS03085 or UA7_RS01755.
- Glycerol 3-phosphate + Palmitoyl-ACP (n-C16:0ACP) => 1-hexadecanoyl-sn-glycerol 3-phosphate + acyl carrier protein in the cytosol. glycerol-3-phosphate acyltransferase (C16:0) (EC 2.3.1.15), encoded by UA7_RS05760 and UA7_RS00550.
- 1-hexadecanoyl-sn-glycerol 3-phosphate + Palmitoyl-CoA (n-C16:0CoA) => CoA + 1,2-dihexadecanoyl-sn-glycerol 3-phosphate in the cytosol. palmitoyl-1-acylglycerol-3-phosphate O-acyltransferase (EC 2.3.1.51), encoded by UA7_RS12090.
- CTP + H+ + 1,2-dihexadecanoyl-sn-glycerol 3-phosphate => CDP-1,2-dihexadecanoylglycerol + Diphosphate in the cytosol. CDP-diacylglycerol synthetase (n-C16:0) (EC 2.7.7.41), encoded by UA7_RS08330.
- CDP-1,2-dihexadecanoylglycerol + Glycerol 3-phosphate => CMP + H+ + Phosphatidylglycerophosphate (dihexadecanoyl, n-C16:0) in the cytosol. Phosphatidylglycerol synthase (n-C16:0) (EC 2.7.8.5), encoded by UA7_RS01755 or UA7_RS03085.
- 1-hexadecanoyl-sn-glycerol 3-phosphate + Palmitoyl-ACP (n-C16:0ACP) => acyl carrier protein + 1,2-dihexadecanoyl-sn-glycerol 3-phosphate in the cytosol. 1-hexadecanoyl-sn-glycerol 3-phosphate O-acyltransferase (n-C16:0) (EC 2.3.1.51), encoded by UA7_RS12090.
- Glycerol 3-phosphate + cis-hexadec-9-enoyl-[acyl-carrier protein] (n-C16:1) => 1-hexadec-9-enoyl-sn-glycerol 3-phosphate + acyl carrier protein in the cytosol. glycerol-3-phosphate acyltransferase (C16:1) (EC 2.3.1.15), encoded by UA7_RS00550 and UA7_RS05760.
- 1-hexadec-9-enoyl-sn-glycerol 3-phosphate + cis-hexadec-9-enoyl-[acyl-carrier protein] (n-C16:1) => acyl carrier protein + 1,2-dihexadec-9-enoyl-sn-glycerol 3-phosphate in the cytosol. 1-hexadec-7-enoyl-sn-glycerol 3-phosphate O-acyltransferase (n-C16:1) (EC 2.3.1.51), encoded by UA7_RS12090.
- CTP + H+ + 1,2-dihexadec-9-enoyl-sn-glycerol 3-phosphate => CDP-1,2-dihexadec-9-enoylglycerol + Diphosphate in the cytosol. CDP-diacylglycerol synthetase (n-C16:1) (EC 2.7.7.41), encoded by UA7_RS08330.
- CDP-1,2-dihexadec-9-enoylglycerol + Glycerol 3-phosphate => CMP + H+ + Phosphatidylglycerophosphate (dihexadec-9-enoyl, n-C16:1) in the cytosol. Phosphatidylglycerol synthase (n-C16:1) (EC 2.7.8.5), encoded by UA7_RS03085 or UA7_RS01755.
- Glycerol 3-phosphate + Octadecanoyl-ACP (n-C18:0ACP) => 1-octadecanoyl-sn-glycerol 3-phosphate + acyl carrier protein in the cytosol. glycerol-3-phosphate acyltransferase (C18:0) (EC 2.3.1.15), encoded by UA7_RS05760 and UA7_RS00550.
- 1-octadecanoyl-sn-glycerol 3-phosphate + Octadecanoyl-ACP (n-C18:0ACP) => acyl carrier protein + 1,2-dioctadecanoyl-sn-glycerol 3-phosphate in the cytosol. 1-octadecanoyl-sn-glycerol 3-phosphate O-acyltransferase (n-C18:0) (EC 2.3.1.51), encoded by UA7_RS12090.
- Glycerol 3-phosphate + cis-octadec-11-enoyl-[acyl-carrier protein] (n-C18:1) => 1-octadec-11-enoyl-sn-glycerol 3-phosphate + acyl carrier protein in the cytosol. glycerol-3-phosphate acyltransferase (C18:1) (EC 2.3.1.15), encoded by UA7_RS00550 and UA7_RS05760.
- 1-octadec-11-enoyl-sn-glycerol 3-phosphate + cis-octadec-11-enoyl-[acyl-carrier protein] (n-C18:1) => acyl carrier protein + 1,2-dioctadec-11-enoyl-sn-glycerol 3-phosphate in the cytosol. 1-octadec-7-enoyl-sn-glycerol 3-phosphate O-acyltransferase (n-C18:1) (EC 2.3.1.51), encoded by UA7_RS12090.
- CTP + H+ + 1,2-dioctadec-11-enoyl-sn-glycerol 3-phosphate => CDP-1,2-dioctadec-11-enoylglycerol + Diphosphate in the cytosol. CDP-diacylglycerol synthetase (n-C18:1) (EC 2.7.7.41), encoded by UA7_RS08330.
- CDP-1,2-dioctadec-11-enoylglycerol + Glycerol 3-phosphate => CMP + H+ + Phosphatidylglycerophosphate (dioctadec-11-enoyl, n-C18:1) in the cytosol. Phosphatidylglycerol synthase (n-C18:1) (EC 2.7.8.5), encoded by UA7_RS03085 or UA7_RS01755.
- fa4coa,Anteiso-C15:0 CoA Anteisopentadecanoyl-CoA + Glycerol 3-phosphate + H+ => 1-anteisopentadecanoyl-sn-glycerol 3-phosphate (12-methyl-tetradecanoyl, anteiso-C15) + CoA in the cytosol. anteisopentadecanoyl-glycerol-3-phosphate O-acyltransferase (EC 2.3.1.15), encoded by UA7_RS05760 and UA7_RS00550.
- 1-anteisopentadecanoyl-sn-glycerol 3-phosphate (12-methyl-tetradecanoyl, anteiso-C15) + fa4coa,Anteiso-C15:0 CoA Anteisopentadecanoyl-CoA => CoA + H+ + 1,2-dianteisopentadecanoyl-sn-glycerol 3-phosphate (12-methyl-tetradecanoyl, anteiso-C15) in the cytosol. anteisopentadecanoyl-1-acylglycerol-3-phosphate O-acyltransferase (EC 2.3.1.51), encoded by UA7_RS12090.
- CTP + H+ + 1,2-dianteisopentadecanoyl-sn-glycerol 3-phosphate (12-methyl-tetradecanoyl, anteiso-C15) => CDP-1,2-dianteisopentadecanoylglycerol (12-methyl-tetradecanoyl, anteiso-C15) + Diphosphate in the cytosol. anteisopentadecanoyl-phosphatidate cytidylyltransferase (EC 2.7.7.41), encoded by UA7_RS08330.
- CDP-1,2-dianteisopentadecanoylglycerol (12-methyl-tetradecanoyl, anteiso-C15) + Glycerol 3-phosphate => CMP + H+ + Phosphatidylglycerophosphate (12-methyl-tetradecanoyl, anteiso-C15) in the cytosol. anteisopentadecanoyl-CDPdiacylglycerolsn-glycerol-3-phosphate 3-phosphatidyltransferase (EC 2.7.8.5), encoded by UA7_RS03085 or UA7_RS01755.
- fa12coa,Anteiso-C17:0 CoA Anteisoheptadecanoyl-CoA + Glycerol 3-phosphate => 1-anteisoheptadecanoyl-sn-glycerol 3-phosphate (14-methyl-hexadecanoyl, anteiso-C17) + CoA in the cytosol. anteisoheptadecanoyl-glycerol-3-phosphate O-acyltransferase (EC 2.3.1.15), encoded by UA7_RS05760 and UA7_RS00550.
- 1-anteisoheptadecanoyl-sn-glycerol 3-phosphate (14-methyl-hexadecanoyl, anteiso-C17) + fa12coa,Anteiso-C17:0 CoA Anteisoheptadecanoyl-CoA => CoA + 1,2-dianteisoheptadecanoyl-sn-glycerol 3-phosphate (14-methyl-hexadecanoyl, anteiso-C17) in the cytosol. anteisoheptadecanoyl-1-acylglycerol-3-phosphate O-acyltransferase (EC 2.3.1.51), encoded by UA7_RS12090.
- CTP + H+ + 1,2-dianteisoheptadecanoyl-sn-glycerol 3-phosphate (14-methyl-hexadecanoyl, anteiso-C17) => CDP-1,2-dianteisoheptadecanoylglycerol (14-methyl-hexadecanoyl, anteiso-C17) + Diphosphate in the cytosol. anteisoheptadecanoyl-phosphatidate cytidylyltransferase (EC 2.7.7.41), encoded by UA7_RS08330.
- CDP-1,2-dianteisoheptadecanoylglycerol (14-methyl-hexadecanoyl, anteiso-C17) + Glycerol 3-phosphate => CMP + H+ + Phosphatidylglycerophosphate (14-methyl-hexadecanoyl, anteiso-C17) in the cytosol. anteisoheptadecanoyl-CDPdiacylglycerolsn-glycerol-3-phosphate 3-phosphatidyltransferase (EC 2.7.8.5), encoded by UA7_RS01755 or UA7_RS03085.
- H2O + Phosphatidylglycerophosphate (14-methyl-hexadecanoyl, anteiso-C17) => Phosphatidylglycerol (14-methyl-hexadecanoyl, anteiso-C17) + phosphate in the cytosol. anteisoheptadecanoyl-Phosphatidylglycerophosphate phosphohydrolase (EC 3.1.3.27), no gene assigned.
- CDP-1,2-dianteisoheptadecanoylglycerol (14-methyl-hexadecanoyl, anteiso-C17) + L-serine => CMP + H+ + Phosphatidylserine (14-methyl-hexadecanoyl, anteiso-C17) in the cytosol. anteisoheptadecanoyl-CDPdiacylglycerol-serine O-phosphatidyltransferase (EC 2.7.8.8), no gene assigned.
- H+ + Phosphatidylserine (14-methyl-hexadecanoyl, anteiso-C17) => CO2 + Phosphatidylethanolamine (14-methyl-hexadecanoyl, anteiso-C17) in the cytosol. anteisoheptadecanoyl-phosphatidylserine decarboxylase (EC 4.1.1.65), no gene assigned.
- H2O + 1,2-dianteisoheptadecanoyl-sn-glycerol 3-phosphate (14-methyl-hexadecanoyl, anteiso-C17) => 1,2-Dianteisoheptadecanoyl-sn-glycerol + phosphate in the cytosol. anteisoheptadecanoyl-phosphatidic acid phosphatase (EC 3.1.3.4), no gene assigned.
- 1,2-Dianteisoheptadecanoyl-sn-glycerol + UDPglucose <=> H+ + Monoglucosyl-1,2 dianteisoheptadecanoylglycerol + UDP in the cytosol. anteisoheptadecanoyl-UDP-glucosyltransferase (monoglucosyl), no gene assigned.
- Monoglucosyl-1,2 dianteisoheptadecanoylglycerol + UDPglucose <=> Diglucosyl-1,2 dianteisoheptadecanoylglycerol + H+ + UDP in the cytosol. anteisoheptadecanoyl-UDP-glucosyltransferase (diglucosyl), no gene assigned.
- 1,2-Dianteisoheptadecanoyl-sn-glycerol + ATP => ADP + H+ + 1,2-dianteisoheptadecanoyl-sn-glycerol 3-phosphate (14-methyl-hexadecanoyl, anteiso-C17) in the cytosol. anteisoheptadecanoyl-Diacylglycerol kinase (EC 2.7.1.107), encoded by UA7_RS09560.
- Glycerol 3-phosphate + H+ + fa1coa,Iso-C14:0 CoA Isotetradecanoyl-CoA => 1-isotetradecanoyl-sn-glycerol 3-phosphate (12-methyl-tridecanoyl, iso-C14) + CoA in the cytosol. isotetradecanoyl-glycerol-3-phosphate O-acyltransferase (EC 2.3.1.15), encoded by UA7_RS00550 and UA7_RS05760.
- 1-isotetradecanoyl-sn-glycerol 3-phosphate (12-methyl-tridecanoyl, iso-C14) + fa1coa,Iso-C14:0 CoA Isotetradecanoyl-CoA => CoA + H+ + 1,2-diisotetradecanoyl-sn-glycerol 3-phosphate (12-methyl-tridecanoyl, iso-C14) in the cytosol. isotetradecanoyl-1-acylglycerol-3-phosphate O-acyltransferase (EC 2.3.1.51), encoded by UA7_RS12090.
- CTP + H+ + 1,2-diisotetradecanoyl-sn-glycerol 3-phosphate (12-methyl-tridecanoyl, iso-C14) => CDP-1,2-diisotetradecanoylglycerol (12-methyl-tridecanoyl, iso-C14) + Diphosphate in the cytosol. isotetradecanoyl-phosphatidate cytidylyltransferase (EC 2.7.7.41), encoded by UA7_RS08330.
- CDP-1,2-diisotetradecanoylglycerol (12-methyl-tridecanoyl, iso-C14) + Glycerol 3-phosphate => CMP + H+ + Phosphatidylglycerophosphate (12-methyltridecanoyl, iso-C14) in the cytosol. isotetradecanoyl-CDPdiacylglycerolsn-glycerol-3-phosphate 3-phosphatidyltransferase (EC 2.7.8.5), encoded by UA7_RS03085 or UA7_RS01755.
- Glycerol 3-phosphate + H+ + fa3coa,Iso-C15:0 CoA Isopentadecanoyl-CoA => 1-isopentadecanoyl-sn-glycerol 3-phosphate (13-methyl-tetradecanoyl, iso-C15) + CoA in the cytosol. isopentadecanoyl-glycerol-3-phosphate O-acyltransferase (EC 2.3.1.15), encoded by UA7_RS05760 and UA7_RS00550.
- 1-isopentadecanoyl-sn-glycerol 3-phosphate (13-methyl-tetradecanoyl, iso-C15) + fa3coa,Iso-C15:0 CoA Isopentadecanoyl-CoA => CoA + H+ + 1,2-diisopentadecanoyl-sn-glycerol 3-phosphate (13-methyl-tetradecanoyl, iso-C15) in the cytosol. isopentadecanoyl-1-acylglycerol-3-phosphate O-acyltransferase (EC 2.3.1.51), encoded by UA7_RS12090.
- CTP + H+ + 1,2-diisopentadecanoyl-sn-glycerol 3-phosphate (13-methyl-tetradecanoyl, iso-C15) => CDP-1,2-diisopentadecanoylglycerol (13-methyl-tetradecanoyl, iso-C15) + Diphosphate in the cytosol. isopentadecanoyl-phosphatidate cytidylyltransferase (EC 2.7.7.41), encoded by UA7_RS08330.
- CDP-1,2-diisopentadecanoylglycerol (13-methyl-tetradecanoyl, iso-C15) + Glycerol 3-phosphate => CMP + H+ + Phosphatidylglycerophosphate (13-methyltetradecanoyl, iso-C15) in the cytosol. isopentadecanoyl-CDPdiacylglycerolsn-glycerol-3-phosphate 3-phosphatidyltransferase (EC 2.7.8.5), encoded by UA7_RS03085 or UA7_RS01755.
- Glycerol 3-phosphate + H+ + fa6coa,Iso-C16:0 CoA Isohexadecanoyl-CoA => 1-isohexadecanoyl-sn-glycerol 3-phosphate (14-methyl-pentadecanoyl, iso-C16) + CoA in the cytosol. isohexadecanoyl-glycerol-3-phosphate O-acyltransferase (EC 2.3.1.15), encoded by UA7_RS05760 and UA7_RS00550.
- 1-isohexadecanoyl-sn-glycerol 3-phosphate (14-methyl-pentadecanoyl, iso-C16) + fa6coa,Iso-C16:0 CoA Isohexadecanoyl-CoA => CoA + H+ + 1,2-diisohexadecanoyl-sn-glycerol 3-phosphate (14-methyl-pentadecanoyl, iso-C16) in the cytosol. isohexadecanoyl-1-acylglycerol-3-phosphate O-acyltransferase (EC 2.3.1.51), encoded by UA7_RS12090.
- CTP + H+ + 1,2-diisohexadecanoyl-sn-glycerol 3-phosphate (14-methyl-pentadecanoyl, iso-C16) => CDP-1,2-diisohexadecanoylglycerol (14-methyl-pentadecanoyl, iso-C16) + Diphosphate in the cytosol. isohexadecanoyl-phosphatidate cytidylyltransferase (EC 2.7.7.41), encoded by UA7_RS08330.
- CDP-1,2-diisohexadecanoylglycerol (14-methyl-pentadecanoyl, iso-C16) + Glycerol 3-phosphate => CMP + H+ + Phosphatidylglycerophosphate (14-methylpentadecanoyl, iso-C16) in the cytosol. isohexadecanoyl-CDPdiacylglycerolsn-glycerol-3-phosphate 3-phosphatidyltransferase (EC 2.7.8.5), encoded by UA7_RS01755 or UA7_RS03085.
- Glycerol 3-phosphate + fa11coa, Iso-C17:0 CoA Isoheptadecanoyl-CoA => 1-isoheptadecanoyl-sn-glycerol 3-phosphate (15-methyl-hexadecanoyl, iso-C17) + CoA in the cytosol. isoheptadecanoyl-glycerol-3-phosphate O-acyltransferase (EC 2.3.1.15), encoded by UA7_RS05760 and UA7_RS00550.
- 1-isoheptadecanoyl-sn-glycerol 3-phosphate (15-methyl-hexadecanoyl, iso-C17) + fa11coa, Iso-C17:0 CoA Isoheptadecanoyl-CoA => CoA + 1,2-diisoheptadecanoyl-sn-glycerol 3-phosphate (15-methyl-hexadecanoyl, iso-C17) in the cytosol. isoheptadecanoyl-1-acylglycerol-3-phosphate O-acyltransferase (EC 2.3.1.51), encoded by UA7_RS12090.
- CTP + H+ + 1,2-diisoheptadecanoyl-sn-glycerol 3-phosphate (15-methyl-hexadecanoyl, iso-C17) => CDP-1,2-diisoheptadecanoylglycerol (15-methyl-hexadecanoyl, iso-C17) + Diphosphate in the cytosol. isoheptadecanoyl-phosphatidate cytidylyltransferase (EC 2.7.7.41), encoded by UA7_RS08330.
- CDP-1,2-diisoheptadecanoylglycerol (15-methyl-hexadecanoyl, iso-C17) + Glycerol 3-phosphate => CMP + H+ + Phosphatidylglycerophosphate (15-methyl-hexadecanoyl, iso-C17) in the cytosol. isoheptadecanoyl-CDPdiacylglycerolsn-glycerol-3-phosphate 3-phosphatidyltransferase (EC 2.7.8.5), encoded by UA7_RS01755 or UA7_RS03085.
- H2O + Phosphatidylglycerophosphate (15-methyl-hexadecanoyl, iso-C17) => Phosphatidylglycerol (15-methyl-hexadecanoyl, iso-C17) + phosphate in the cytosol. isoheptadecanoyl-Phosphatidylglycerophosphate phosphohydrolase (EC 3.1.3.27), no gene assigned.
- CDP-1,2-diisoheptadecanoylglycerol (15-methyl-hexadecanoyl, iso-C17) + L-serine => CMP + H+ + Phosphatidylserine (15-methyl-hexadecanoyl, iso-C17) in the cytosol. isoheptadecanoyl-CDPdiacylglycerol-serine O-phosphatidyltransferase (EC 2.7.8.8), no gene assigned.
- H+ + Phosphatidylserine (15-methyl-hexadecanoyl, iso-C17) => CO2 + Phosphatidylethanolamine (15-methyl-hexadecanoyl, iso-C17) in the cytosol. isoheptadecanoyl-phosphatidylserine decarboxylase (EC 4.1.1.65), no gene assigned.
- H2O + 1,2-diisoheptadecanoyl-sn-glycerol 3-phosphate (15-methyl-hexadecanoyl, iso-C17) => 1,2-Diisoheptadecanoyl-sn-glycerol + phosphate in the cytosol. isoheptadecanoyl-phosphatidic acid phosphatase (EC 3.1.3.4), no gene assigned.
- 1,2-Diisoheptadecanoyl-sn-glycerol + ATP => ADP + H+ + 1,2-diisoheptadecanoyl-sn-glycerol 3-phosphate (15-methyl-hexadecanoyl, iso-C17) in the cytosol. isoheptadecanoyl-Diacylglycerol kinase (EC 2.7.1.107), encoded by UA7_RS09560.
- CTP + Glycerol 3-phosphate + H+ => CDPglycerol + Diphosphate in the cytosol. glycerol-3-phosphate cytidylyltransferase (EC 2.7.7.39), no gene assigned.
- Glycerol 3-phosphate + NAD+ <=> Dihydroxyacetone phosphate + H+ + NADH in the cytosol. Glycerol-3-Phosphate Dehydrogenase (NAD) (EC 1.1.1.94), encoded by UA7_RS11190 or UA7_RS09705.
- Glycerol 3-phosphate + NADP+ => Dihydroxyacetone phosphate + H+ + NADPH in the cytosol. glycerol-3-phosphate dehydrogenase (NADP) (EC 1.1.1.94), encoded by UA7_RS11190 or UA7_RS09705.
- Glycerol 3-phosphate + O2 => Dihydroxyacetone phosphate + Hydrogen peroxide in the cytosol. glycerol 3 phosphate oxidase (EC 1.1.3.21), encoded by UA7_RS01740.
- CDP-1,2-dioctadecanoylglycerol + L-serine => CMP + H+ + phosphatidylserine (dioctadecanoyl, n-C18:0) in the cytosol. Phosphatidylserine syntase (n-C18:0) (EC 2.7.8.8), no gene assigned.
- H+ + phosphatidylserine (dioctadecanoyl, n-C18:0) => CO2 + phosphatidylethanolamine (dioctadecanoyl, n-C18:0) in the cytosol. Phosphatidylserine decarboxylase (n-C18:0) (EC 4.1.1.65), no gene assigned.
- Acetyl-CoA + H2O + 2,3,4,5-Tetrahydrodipicolinate <=> N Acetyl L 2 amino 6 oxopimelate + CoA in the cytosol. apolipoprotein N acyl transferase (EC 2.3.1.-), encoded by 1158555.3.2974.peg.
- 1,2-Diacyl-sn-glycerol (didodecanoyl, n-C12:0) + ATP => ADP + H+ + 1,2-didodecanoyl-sn-glycerol 3-phosphate in the cytosol. diacylglycerol kinase (n-C12:0) (EC 2.7.1.107), encoded by UA7_RS09560.
- 1,2-Diacyl-sn-glycerol (ditetradecanoyl, n-C14:0) + ATP => ADP + H+ + 1,2-ditetradecanoyl-sn-glycerol 3-phosphate in the cytosol. diacylglycerol kinase (n-C14:0) (EC 2.7.1.107), encoded by UA7_RS09560.
- 1,2-Diacyl-sn-glycerol (ditetradec-7-enoyl, n-C14:1) + ATP => ADP + H+ + 1,2-ditetradec-7-enoyl-sn-glycerol 3-phosphate in the cytosol. diacylglycerol kinase (n-C14:1) (EC 2.7.1.107), encoded by UA7_RS09560.
- 1,2-Diacyl-sn-glycerol (dihexadecanoyl, n-C16:0) + ATP => ADP + H+ + 1,2-dihexadecanoyl-sn-glycerol 3-phosphate in the cytosol. diacylglycerol kinase (n-C16:0) (EC 2.7.1.107), encoded by UA7_RS09560.
- 1,2-Diacyl-sn-glycerol (dihexadec-9-enoyl, n-C16:1) + ATP => ADP + H+ + 1,2-dihexadec-9-enoyl-sn-glycerol 3-phosphate in the cytosol. diacylglycerol kinase (n-C16:1) (EC 2.7.1.107), encoded by UA7_RS09560.
- 1,2-Diacyl-sn-glycerol (dioctadecanoyl, n-C18:0) + ATP => ADP + H+ + 1,2-dioctadecanoyl-sn-glycerol 3-phosphate in the cytosol. diacylglycerol kinase (n-C18:0) (EC 2.7.1.107), encoded by UA7_RS09560.
- 1,2-Diacyl-sn-glycerol (dioctadec-11-enoyl, n-C18:1) + ATP => ADP + H+ + 1,2-dioctadec-11-enoyl-sn-glycerol 3-phosphate in the cytosol. diacylglycerol kinase (n-C18:1) (EC 2.7.1.107), encoded by UA7_RS09560.
- sn-Glycero-3-phosphocholine + H2O => Choline + Glycerol 3-phosphate + H+ in the cytosol. Glycerophosphodiester Phosphodiesterase (Glycerophosphocholine) (EC 3.1.4.2, 3.1.4.46), encoded by UA7_RS08580 or UA7_RS10505.
- sn-Glycero-3-phosphoethanolamine + H2O => Ethanolamine + Glycerol 3-phosphate + H+ in the cytosol. Glycerophosphodiester phosphodiesterase (Glycerophosphoethanolamine) (EC 3.1.4.46), encoded by UA7_RS08580 or UA7_RS10505.
- Glycerophosphoglycerol + H2O => Glycerol 3-phosphate + Glycerol + H+ in the cytosol. Glycerophosphodiester phosphodiesterase (Glycerophosphoglycerol) (EC 3.1.4.46), encoded by UA7_RS08580 or UA7_RS10505.
- 1,2-Dianteisopentadecanoyl-sn-glycerol + ATP => ADP + H+ + 1,2-dianteisopentadecanoyl-sn-glycerol 3-phosphate (12-methyl-tetradecanoyl, anteiso-C15) in the cytosol. anteisopentadecanoyl-Diacylglycerol kinase (EC 2.7.1.107), encoded by UA7_RS09560.
- 1,2-Diisohexadecanoyl-sn-glycerol + ATP => ADP + H+ + 1,2-diisohexadecanoyl-sn-glycerol 3-phosphate (14-methyl-pentadecanoyl, iso-C16) in the cytosol. isohexadecanoyl-Diacylglycerol kinase (EC 2.7.1.107), encoded by UA7_RS09560.
- 1,2-Diisopentadecanoyl-sn-glycerol + ATP => ADP + H+ + 1,2-diisopentadecanoyl-sn-glycerol 3-phosphate (13-methyl-tetradecanoyl, iso-C15) in the cytosol. isopentadecanoyl-Diacylglycerol kinase (EC 2.7.1.107), encoded by UA7_RS09560.
- 1,2-Diisotetradecanoyl-sn-glycerol + ATP => ADP + H+ + 1,2-diisotetradecanoyl-sn-glycerol 3-phosphate (12-methyl-tridecanoyl, iso-C14) in the cytosol. isotetradecanoyl-Diacylglycerol kinase (EC 2.7.1.107), encoded by UA7_RS09560.